Murein Biosynthesis in an organism or community that the file does not name
Subsystem of NL_bin_36_pep (JianfengLiu1/Biohydrogen_GEMs_iMeta), a genome-scale metabolic model of an organism or community that the file does not name. It holds 3 reactions and 3 genes.
The model file names no subsystems; reactions are grouped by the subsystem or pathway that their identifiers have in BiGG, VMH, KEGG or MetaCyc, so a group may be only a fragment of its pathway.

1. Murein polymerizing transglycosylase (MPTG)
   2 Undecaprenyl-diphospho-N-acetylmuramoyl-(N-acetylglucosamine)-L-ala-D-glu-meso-2,6-diaminopimeloyl-D-ala-D-ala [cytosol] → 2 H+ [cytosol] + Two linked disacharide pentapeptide murein units (uncrosslinked, middle of chain) [periplasm] + 2 Undecaprenyl diphosphate [cytosol]
   Genes: NL_bin_36_GM000872 or NL_bin_36_GM000876
   MetaNetX MNXR143249

2. Murein D,D-carboxypeptidase (murein5p5p) (periplasm) (MDDCP3pp), EC 3.4.16.4
   H2O + Two linked disacharide pentapeptide murein units (uncrosslinked, middle of chain) → D-Alanine + Two linked disacharide pentapeptide and tetrapeptide murein units (uncrosslinked, middle of chain)  (periplasm)
   Genes: NL_bin_36_GM000332
   MetaNetX MNXR101431

3. Murein D,D-carboxypeptidase (murein5p4p) (periplasm) (MDDCP4pp), EC 3.4.16.4
   H2O + Two linked disacharide pentapeptide and tetrapeptide murein units (uncrosslinked, middle of chain) → D-Alanine + Two linked disacharide tetrapeptide murein units (uncrosslinked, middle of chain)  (periplasm)
   Genes: NL_bin_36_GM000332
   MetaNetX MNXR143208

Genes: NL_bin_36_GM000332, NL_bin_36_GM000872, NL_bin_36_GM000876